kegg:Fatty acid elongation in Pseudomonas putida KT2440
Subsystem of Pseudomonas putida KT2440 (brsynth/rptools), a genome-scale metabolic model of Pseudomonas putida KT2440. It holds 18 reactions and 5 genes.

- H2O + (2E)-octenoyl-CoA ⇌ (3S)-hydroxyoctanoyl-CoA in the cytoplasm. R67BB47C9 (EC 4.2.1.17, 4.2.1.74), encoded by FADB_PSEPK or Q88KS2_PSEPK.
- (3S)-hydroxyoctanoyl-CoA + NAD(+) → H(+) + NADH + 3-oxooctanoyl-CoA in the cytoplasm. RB39DA4D5 (EC 1.1.1.211, 1.1.1.35), encoded by FADB_PSEPK or Q88KS5_PSEPK.
- CoA + 3-oxooctanoyl-CoA → acetyl-CoA + hexanoyl-CoA in the cytoplasm. R6861B226 (EC 2.3.1.16), encoded by FADA_PSEPK.
- H2O + (2E)-decenoyl-CoA ⇌ (3S)-hydroxydecanoyl-CoA in the cytoplasm. R8CBB9B30 (EC 4.2.1.17, 4.2.1.74), encoded by FADB_PSEPK or Q88KS2_PSEPK.
- (3S)-hydroxydecanoyl-CoA + NAD(+) → H(+) + NADH + 3-oxodecanoyl-CoA in the cytoplasm. R48F8F58C (EC 1.1.1.211, 1.1.1.35), encoded by FADB_PSEPK or Q88KS5_PSEPK.
- CoA + 3-oxodecanoyl-CoA → acetyl-CoA + octanoyl-CoA in the cytoplasm. RF847B611 (EC 2.3.1.16, 2.3.1.9), encoded by FADA_PSEPK.
- H2O + (2E)-hexenoyl-CoA ⇌ (3S)-hydroxyhexanoyl-CoA in the cytoplasm. R975BEC99 (EC 4.2.1.17, 4.2.1.74), encoded by FADB_PSEPK or Q88KS2_PSEPK.
- (3S)-hydroxyhexanoyl-CoA + NAD(+) → H(+) + NADH + 3-oxohexanoyl-CoA in the cytoplasm. R1DCB29B0 (EC 1.1.1.211, 1.1.1.35), encoded by FADB_PSEPK or Q88KS5_PSEPK.
- CoA + 3-oxohexanoyl-CoA → acetyl-CoA + butanoyl-CoA in the cytoplasm. R43D1C646 (EC 2.3.1.16, 2.3.1.9), encoded by FADA_PSEPK or Q88KS4_PSEPK.
- H2O + (2E)-tetradecenoyl-CoA ⇌ (3S)-hydroxytetradecanoyl-CoA in the cytoplasm. RA80674D8 (EC 4.2.1.17, 4.2.1.74), encoded by FADB_PSEPK or Q88KS2_PSEPK.
- (3S)-hydroxytetradecanoyl-CoA + NAD(+) → H(+) + NADH + 3-oxotetradecanoyl-CoA in the cytoplasm. R6FFDB8FA (EC 1.1.1.211, 1.1.1.35), encoded by FADB_PSEPK or Q88KS5_PSEPK.
- CoA + 3-oxotetradecanoyl-CoA → acetyl-CoA + dodecanoyl-CoA in the cytoplasm. RBFDCF42D (EC 2.3.1.16, 2.3.1.9), encoded by FADA_PSEPK.
- H2O + (2E)-dodecenoyl-CoA ⇌ (3S)-hydroxydodecanoyl-CoA in the cytoplasm. RA945FE75 (EC 4.2.1.17, 4.2.1.74), encoded by FADB_PSEPK or Q88KS2_PSEPK.
- (3S)-hydroxydodecanoyl-CoA + NAD(+) → H(+) + NADH + 3-oxododecanoyl-CoA in the cytoplasm. R9A50FE7 (EC 1.1.1.211, 1.1.1.35), encoded by FADB_PSEPK or Q88KS5_PSEPK.
- CoA + 3-oxododecanoyl-CoA → acetyl-CoA + decanoyl-CoA in the cytoplasm. RC85FD4B5 (EC 2.3.1.16), encoded by FADA_PSEPK.
- H2O + (2E)-hexadecenoyl-CoA ⇌ (3S)-hydroxyhexadecanoyl-CoA in the cytoplasm. RC4625E33 (EC 4.2.1.17, 4.2.1.74), encoded by FADB_PSEPK or Q88KS2_PSEPK.
- NAD(+) + (3S)-hydroxyhexadecanoyl-CoA → H(+) + NADH + 3-oxohexadecanoyl-CoA in the cytoplasm. R6CB7CBB6 (EC 1.1.1.211, 1.1.1.35), encoded by FADB_PSEPK or Q88KS5_PSEPK.
- CoA + 3-oxohexadecanoyl-CoA → acetyl-CoA + tetradecanoyl-CoA in the cytoplasm. R8A69C2F0 (EC 2.3.1.155, 2.3.1.16, 2.3.1.9), encoded by FADA_PSEPK.

Genes: FADB_PSEPK, Q88KS5_PSEPK, FADA_PSEPK, Q88KS4_PSEPK, Q88KS2_PSEPK